SRR9205979.asm1 (Gibbons-Lab/2021_microbiome_course_data): Nitrogen metabolism
Organism: an organism or community that the file does not name
5 reactions and 4 genes.
The model file names no subsystems; reactions are grouped by the subsystem or pathway that their identifiers have in BiGG, VMH, KEGG or MetaCyc, so a group may be only a fragment of its pathway.

- Allantoin + H2O → Allantoate + H+ in the cytosol. Allantoinase (EC 3.5.2.5), encoded by k141_0_181.
- L-Glutamate + H2O + NAD+ ⇌ 2-Oxoglutarate + 2 H+ + NADH + Ammonia in the cytosol. Glutamate dehydrogenase (NAD) (EC 1.4.1.2, 1.4.1.3, 1.4.1.4), encoded by k141_13_37.
- CO2 + 5,10-Methylenetetrahydrofolate + NADH + Ammonium → Glycine + NAD+ + 5,6,7,8-Tetrahydrofolate in the cytosol. Glycine cleavage system, cytosol (EC 1.4.4.2, 1.8.1.4, 2.1.2.10), encoded by k141_0_18.
- H+ + NADH + 2 Nitric oxide → H2O + Nitrous oxide + NAD+ in the cytosol. NADH:flavorubredoxin oxidoreductase (EC 1.7.1.14), encoded by k141_58_51.
- H2O + 2 H+ + (-)-Ureidoglycolate → CO2 + Glyoxylate + 2 Ammonium in the cytosol. Ureidoglycolate hydrolase (EC 3.5.1.116, 3.5.3.19), no gene assigned.

Genes: k141_0_181, k141_13_37, k141_0_18, k141_58_51